Pathway: Nucleotide metabolism - Methylophilus sp. DW102
KEGG pathway medz01232
Organism: Methylophilus sp. DW102 (Prokaryotes > Bacteria > Betaproteobacteria > Methylophilus)
The steps and any description are KEGG's general ones. This genome's genes are matched to them by orthology.
Only part of this genome's gene assignments is listed here.
Class: Pathway map

Deoxyribonucleotide biosynthesis, ADP/GDP/CDP/UDP => dATP/dGTP/dCTP/dUTP (module M00053, complete in this genome):
1) ADP => dADP. dADP + Thioredoxin disulfide + H2O <=> Thioredoxin + ADP (R02017, EC 1.17.4.1). Catalysed by ribonucleoside-diphosphate reductase alpha chain: nrdA (MTDW_08850), MTDW_26020; ribonucleoside-diphosphate reductase beta chain: nrdB (MTDW_08860).
2) dADP <=> dATP. ATP + dADP <=> ADP + dATP (R01137, EC 2.7.4.6). Catalysed by nucleoside-diphosphate kinase: ndk (MTDW_16020).
3) New starting compound: GDP => dGDP. dGDP + Thioredoxin disulfide + H2O <=> GDP + Thioredoxin (R02019, EC 1.17.4.1). Catalysed by ribonucleoside-diphosphate reductase alpha chain: nrdA, MTDW_26020; ribonucleoside-diphosphate reductase beta chain: nrdB.
4) dGDP <=> dGTP. ATP + dGDP <=> ADP + dGTP (R01857, EC 2.7.4.6). Catalysed by nucleoside-diphosphate kinase: ndk.
5) New starting compound: CDP => dCDP. dCDP + Thioredoxin disulfide + H2O <=> Thioredoxin + CDP (R02024, EC 1.17.4.1). Catalysed by ribonucleoside-diphosphate reductase alpha chain: nrdA, MTDW_26020; ribonucleoside-diphosphate reductase beta chain: nrdB.
6) dCDP <=> dCTP. ATP + dCDP <=> ADP + dCTP (R02326, EC 2.7.4.6). Catalysed by nucleoside-diphosphate kinase: ndk.
7) New starting compound: UDP <=> dUDP. dUDP + Thioredoxin disulfide + H2O <=> Thioredoxin + UDP (R02018, EC 1.17.4.1). Catalysed by ribonucleoside-diphosphate reductase alpha chain: nrdA, MTDW_26020; ribonucleoside-diphosphate reductase beta chain: nrdB.
8) dUDP <=> dUTP. ATP + dUDP <=> ADP + dUTP (R02331, EC 2.7.4.6). Catalysed by nucleoside-diphosphate kinase: ndk.

Pyrimidine deoxyribonucleotide biosynthesis, UDP => dTTP (module M00938, complete in this genome):
1) UDP <=> dUDP. Reaction R02018 (nrdA, MTDW_26020, nrdB), as in step 7 of module M00053.
2) dUDP <=> dUTP. Reaction R02331 (ndk), as in step 8 of module M00053.
3) dUTP => dUMP. dUTP + H2O <=> dUMP + Diphosphate (R02100, EC 3.6.1.23). Catalysed by dUTP diphosphatase: dut (MTDW_23670).
4) dUMP => dTMP. dUMP + 5,10-Methylenetetrahydrofolate <=> Dihydrofolate + dTMP (R02101, EC 2.1.1.45). Catalysed by thymidylate synthase: MTDW_16290.
5) dTMP => dTDP. ATP + dTMP <=> ADP + dTDP (R02094, EC 2.7.4.9). Catalysed by dTMP kinase: tmk (MTDW_12590).
6) dTDP <=> dTTP. ATP + dTDP <=> ADP + dTTP (R02093, EC 2.7.4.6). Catalysed by nucleoside-diphosphate kinase: ndk.

Guanine ribonucleotide biosynthesis, IMP => GDP,GTP (module M00050, complete in this genome):
1) IMP => Xanthosine 5'-phosphate. IMP + NAD+ + H2O <=> Xanthosine 5'-phosphate + NADH + H+ (R01130, EC 1.1.1.205). Catalysed by IMP dehydrogenase: guaB (MTDW_16560).
2) Xanthosine 5'-phosphate => GMP. ATP + Xanthosine 5'-phosphate + Ammonia <=> AMP + Diphosphate + GMP (R01230, EC 6.3.5.2). Catalysed by GMP synthase (glutamine-hydrolysing): guaA (MTDW_16570). Alternatively: ATP + Xanthosine 5'-phosphate + L-Glutamine + H2O <=> AMP + Diphosphate + GMP + L-Glutamate (R01231, EC 6.3.5.2). Catalysed by GMP synthase (glutamine-hydrolysing): guaA.
3) GMP <=> GDP. ATP + GMP <=> ADP + GDP (R00332, EC 2.7.4.8). Catalysed by guanylate kinase: gmk (MTDW_00200).
4) GDP <=> GTP. ATP + GDP <=> ADP + GTP (R00330, EC 2.7.4.6). Catalysed by nucleoside-diphosphate kinase: ndk.

Pyrimidine ribonucleotide biosynthesis, UMP => UDP/UTP,CDP/CTP (module M00052, complete in this genome):
1) UMP <=> UDP. ATP + UMP <=> ADP + UDP (R00158, EC 2.7.4.22). Catalysed by uridylate kinase: pyrH (MTDW_17870).
2) UDP <=> UTP. ATP + UDP <=> ADP + UTP (R00156, EC 2.7.4.6). Catalysed by nucleoside-diphosphate kinase: ndk.
3) UTP => CTP. ATP + UTP + Ammonia <=> ADP + Orthophosphate + CTP (R00571, EC 6.3.4.2). Catalysed by CTP synthase: MTDW_16500. Alternatively: ATP + UTP + L-Glutamine + H2O <=> ADP + Orthophosphate + CTP + L-Glutamate (R00573, EC 6.3.4.2). Catalysed by CTP synthase: MTDW_16500.
4) CTP <=> CDP. ATP + CDP <=> ADP + CTP (R00570, EC 2.7.4.6). Catalysed by nucleoside-diphosphate kinase: ndk.

Adenine ribonucleotide biosynthesis, IMP => ADP,ATP (module M00049, complete in this genome):
1) IMP => N6-(1,2-Dicarboxyethyl)-AMP. GTP + IMP + L-Aspartate <=> GDP + Orthophosphate + N6-(1,2-Dicarboxyethyl)-AMP (R01135, EC 6.3.4.4). Catalysed by adenylosuccinate synthase: MTDW_15650.
2) N6-(1,2-Dicarboxyethyl)-AMP => AMP. N6-(1,2-Dicarboxyethyl)-AMP <=> Fumarate + AMP (R01083, EC 4.3.2.2). Catalysed by adenylosuccinate lyase: purB (MTDW_11050).
3) AMP <=> ADP. ATP + AMP <=> 2 ADP (R00127, EC 2.7.4.3). Catalysed by adenylate kinase: adk (MTDW_09050).
4) ADP <=> ATP. ATP + NDP <=> ADP + Nucleoside triphosphate (R00331, EC 2.7.4.6). Catalysed by nucleoside-diphosphate kinase: ndk.

Adenine ribonucleotide degradation, AMP => Urate (module M00958, partly present):
1) AMP => IMP. Reaction R00181.
2) IMP => Inosine. IMP + H2O <=> Inosine + Orthophosphate (R01126, EC 3.1.3.5). Catalysed by 5'/3'-nucleotidase: surE (MTDW_10980).
3) From the substrate of step 1: AMP => Adenosine. AMP + H2O <=> Adenosine + Orthophosphate (R00183, EC 3.1.3.5). Catalysed by 5'/3'-nucleotidase: surE.
4) Adenosine => Inosine. Adenosine + H2O <=> Inosine + Ammonia (R01560, EC 3.5.4.4). Catalysed by purine-nucleoside/S-methyl-5'-thioadenosine phosphorylase / adenosine deaminase: pgeF (MTDW_15790).
5) Inosine <=> Hypoxanthine. Inosine + Orthophosphate <=> Hypoxanthine + alpha-D-Ribose 1-phosphate (R01863, EC 2.4.2.1). Catalysed by purine-nucleoside/S-methyl-5'-thioadenosine phosphorylase / adenosine deaminase: pgeF; purine/pyrimidine-nucleoside phosphorylase: MTDW_13340.
6) Hypoxanthine => Xanthine. Reaction R01768 or R01769.
7) Xanthine => Urate. Reaction R02103 or R02107.

Guanine ribonucleotide degradation, GMP => Urate (module M00959, partly present):
1) GMP => Guanosine. GMP + H2O <=> Guanosine + Orthophosphate (R01227, EC 3.1.3.5). Catalysed by 5'/3'-nucleotidase: surE.
2) Guanosine <=> Guanine. Guanosine + Orthophosphate <=> Guanine + alpha-D-Ribose 1-phosphate (R02147, EC 2.4.2.1). Catalysed by purine-nucleoside/S-methyl-5'-thioadenosine phosphorylase / adenosine deaminase: pgeF; purine/pyrimidine-nucleoside phosphorylase: MTDW_13340.
3) Guanine => Xanthine. Reaction R01676.
4) Xanthine => Urate. Reaction R02103 or R02107.

Further reactions:
Adenine <=> AMP. AMP + Diphosphate <=> Adenine + 5-Phospho-alpha-D-ribose 1-diphosphate (R00190, EC 2.4.2.7). Catalysed by adenine phosphoribosyltransferase: MTDW_02830.
Hypoxanthine => IMP. IMP + Diphosphate <=> Hypoxanthine + 5-Phospho-alpha-D-ribose 1-diphosphate (R01132, EC 2.4.2.8). Catalysed by hypoxanthine phosphoribosyltransferase: MTDW_16680.
dGTP => Deoxyguanosine. dGTP + H2O <=> Deoxyguanosine + Triphosphate (R01856, EC 3.1.5.1). Catalysed by dGTPase: MTDW_27020.
dGMP => Deoxyguanosine. dGMP + H2O <=> Deoxyguanosine + Orthophosphate (R01968, EC 3.1.3.5). Catalysed by 5'/3'-nucleotidase: surE.
Guanine => GMP. GMP + Diphosphate <=> Guanine + 5-Phospho-alpha-D-ribose 1-diphosphate (R01229, EC 2.4.2.8). Catalysed by hypoxanthine phosphoribosyltransferase: MTDW_16680.
dGMP <=> dGDP. ATP + dGMP <=> ADP + dGDP (R02090, EC 2.7.4.8). Catalysed by guanylate kinase: gmk.
Uracil => UMP. UMP + Diphosphate <=> Uracil + 5-Phospho-alpha-D-ribose 1-diphosphate (R00966, EC 2.4.2.9). Catalysed by pyrimidine operon attenuation protein / uracil phosphoribosyltransferase: pyrR (MTDW_19260).
UMP => Uridine. UMP + H2O <=> Uridine + Orthophosphate (R00963, EC 3.1.3.5). Catalysed by 5'/3'-nucleotidase: surE.
Uridine <=> Uracil. Uridine + Orthophosphate <=> Uracil + alpha-D-Ribose 1-phosphate (R01876, EC 2.4.2.2). Catalysed by purine/pyrimidine-nucleoside phosphorylase: MTDW_13340.
CMP => Cytidine. CMP + H2O <=> Cytidine + Orthophosphate (R00511, EC 3.1.3.5). Catalysed by 5'/3'-nucleotidase: surE.
CMP <=> CDP. ATP + CMP <=> ADP + CDP (R00512, EC 2.7.4.25). Catalysed by CMP/dCMP kinase: cmk (MTDW_14200).
Cytidine <=> Cytosine. Cytidine + Orthophosphate <=> Cytosine + alpha-D-Ribose 1-phosphate (R02296, EC 2.4.2.2). Catalysed by purine/pyrimidine-nucleoside phosphorylase: MTDW_13340.
dUMP => dUDP. ATP + dUMP <=> ADP + dUDP (R02098, EC 2.7.4.9). Catalysed by dTMP kinase: tmk.
dUMP => Deoxyuridine. dUMP + H2O <=> Deoxyuridine + Orthophosphate (R02102, EC 3.1.3.5). Catalysed by 5'/3'-nucleotidase: surE.
dCMP => Deoxycytidine. dCMP + H2O <=> Deoxycytidine + Orthophosphate (R01664, EC 3.1.3.5). Catalysed by 5'/3'-nucleotidase: surE.
dCMP <=> dCDP. ATP + dCMP <=> ADP + dCDP (R01665, EC 2.7.4.25). Catalysed by CMP/dCMP kinase: cmk.
dCTP => dUTP. dCTP + H2O <=> dUTP + Ammonia (R02325, EC 3.5.4.13). Catalysed by dCTP deaminase: dcd (MTDW_17240).
dTMP => Thymidine. dTMP + H2O <=> Thymidine + Orthophosphate (R01569, EC 3.1.3.5). Catalysed by 5'/3'-nucleotidase: surE.
Thymidine <=> Thymine. Thymidine + Orthophosphate <=> Thymine + 2-Deoxy-D-ribose 1-phosphate (R01570, EC 2.4.2.2). Catalysed by purine/pyrimidine-nucleoside phosphorylase: MTDW_13340.
dTTP => dTMP. dTTP + H2O <=> dTMP + Diphosphate (R11323, EC 3.6.1.-). Catalysed by nucleoside triphosphate pyrophosphatase: MTDW_19350.
Adenosine <=> AMP. ATP + Adenosine <=> ADP + AMP (R00185, EC 2.7.1.20). Catalysed by adenosine kinase: MTDW_06090.
Adenosine <=> Adenine. Adenosine + Orthophosphate <=> Adenine + alpha-D-Ribose 1-phosphate (R01561, EC 2.4.2.1). Catalysed by purine-nucleoside/S-methyl-5'-thioadenosine phosphorylase / adenosine deaminase: pgeF; purine/pyrimidine-nucleoside phosphorylase: MTDW_13340.
Xanthine => Xanthosine 5'-phosphate. Xanthosine 5'-phosphate + Diphosphate <=> Xanthine + 5-Phospho-alpha-D-ribose 1-diphosphate (R02142, EC 2.4.2.8). Catalysed by hypoxanthine phosphoribosyltransferase: MTDW_16680.
Xanthosine 5'-phosphate => Xanthosine. Xanthosine 5'-phosphate + H2O <=> Xanthosine + Orthophosphate (R02719, EC 3.1.3.5). Catalysed by 5'/3'-nucleotidase: surE.
Xanthosine <=> Xanthine. Xanthosine + Orthophosphate <=> Xanthine + alpha-D-Ribose 1-phosphate (R02297, EC 2.4.2.1). Catalysed by purine/pyrimidine-nucleoside phosphorylase: MTDW_13340.
UTP => UMP. UTP + H2O <=> UMP + Diphosphate (R00662, EC 3.6.1.-). Catalysed by nucleoside triphosphate pyrophosphatase: MTDW_19350.
CTP => CMP. CTP + H2O <=> CMP + Diphosphate (R00515, EC 3.6.1.-). Catalysed by nucleoside triphosphate pyrophosphatase: MTDW_19350.
XTP => Xanthosine 5'-phosphate. XTP + H2O <=> Xanthosine 5'-phosphate + Diphosphate (R02720, EC 3.6.1.66). Catalysed by XTP/dITP diphosphohydrolase: rdgB (MTDW_00290).
dIDP <=> dITP. ATP + dIDP <=> ADP + dITP (R03530, EC 2.7.4.6). Catalysed by nucleoside-diphosphate kinase: ndk.
dITP => 2'-Deoxyinosine 5'-phosphate. dITP + H2O <=> 2'-Deoxyinosine 5'-phosphate + Diphosphate (R03531, EC 3.6.1.66). Catalysed by XTP/dITP diphosphohydrolase: rdgB.
2'-Deoxyinosine 5'-phosphate => Deoxyinosine. 2'-Deoxyinosine 5'-phosphate + H2O <=> Deoxyinosine + Orthophosphate (R12958, EC 3.1.3.5). Catalysed by 5'/3'-nucleotidase: surE.
IDP <=> ITP. ATP + IDP <=> ADP + ITP (R00722, EC 2.7.4.6). Catalysed by nucleoside-diphosphate kinase: ndk.
dAMP <=> dADP. ATP + dAMP <=> ADP + dADP (R01547, EC 2.7.4.3). Catalysed by adenylate kinase: adk.
dAMP => Deoxyadenosine. dAMP + H2O <=> Deoxyadenosine + Orthophosphate (R02088, EC 3.1.3.5). Catalysed by 5'/3'-nucleotidase: surE.

Modules complete in this genome:
Adenine ribonucleotide biosynthesis, IMP => ADP,ATP (M00049)
Guanine ribonucleotide biosynthesis, IMP => GDP,GTP (M00050)
Pyrimidine ribonucleotide biosynthesis, UMP => UDP/UTP,CDP/CTP (M00052)
Deoxyribonucleotide biosynthesis, ADP/GDP/CDP/UDP => dATP/dGTP/dCTP/dUTP (M00053)
Pyrimidine deoxyribonucleotide biosynthesis, UDP => dTTP (M00938)
